Pyruvate metabolism in an organism or community that the file does not name
Subsystem of SRR9275062.asm1 (Gibbons-Lab/2021_microbiome_course_data), a genome-scale metabolic model of an organism or community that the file does not name. It holds 18 reactions and 23 genes.
The model file names no subsystems; reactions are grouped by the subsystem or pathway that their identifiers have in BiGG, VMH, KEGG or MetaCyc, so a group may be only a fragment of its pathway.

1. AADb
   Acetate + ATP ⇌ Acetyl-adenylate + Diphosphate  (cytosol)
   Genes: k141_94_7

2. AADa
   Acetyl-adenylate + Coenzyme A ⇌ Acetyl-CoA + AMP  (cytosol)
   Genes: k141_94_7

3. Acetaldehyde dehydrogenase (acetylating) (ACALD), EC 1.2.1.10
   Acetaldehyde + Coenzyme A + Nicotinamide adenine dinucleotide ⇌ Acetyl-CoA + H+ + Nicotinamide adenine dinucleotide - reduced  (cytosol)
   Genes: k141_137_19 or k141_49_69

4. Phosphotransacetylase (PTAr), EC 2.3.1.8
   Acetyl-CoA + Phosphate ⇌ Acetyl phosphate + Coenzyme A  (cytosol)
   Genes: k141_106_61 or k141_132_16 or k141_60_78

5. Acetate kinase (ACKr), EC 2.7.2.1, 2.7.2.15
   Acetate + ATP ⇌ Acetyl phosphate + ADP  (cytosol)
   Genes: k141_106_62 or k141_92_43

6. Succinyl-CoA:acetate CoA transferase (SUCOAACTr), EC 2.8.3.18
   Acetate + Succinyl-CoA ⇌ Acetyl-CoA + Succinate  (cytosol)
   Genes: k141_104_279

7. 2-alpha-Hydroxyethylthiamine diphosphate lipoamide (ACLS_d)
   Hydroxy ethyl Thiamin diphosphate + Lipoamide ⇌ S-Acetyldihydrolipoamide + Thiamine diphosphate  (cytosol)

8. Acetyl-CoA synthetase (ACS), EC 6.2.1.1
   Acetate + ATP + Coenzyme A → Acetyl-CoA + AMP + Diphosphate  (cytosol)
   Genes: k141_94_7

9. Aldose reductase (acetol) (ALR3)
   Acetol cytosol + H+ + Nicotinamide adenine dinucleotide phosphate - reduced → (S)-Propane-1,2-diol + Nicotinamide adenine dinucleotide phosphate  (cytosol)
   Genes: k141_137_19

10. D-lactate dehydrogenase (LDH_D), EC 1.1.1.28
   D-Lactate + Nicotinamide adenine dinucleotide ⇌ H+ + Nicotinamide adenine dinucleotide - reduced + Pyruvate  (cytosol)
   Genes: k141_6_19

11. D3AIBT
   D-3-Amino-isobutanoate + Pyruvate ⇌ 2-Methyl-3-oxopropanoate + L-Alanine  (cytosol)

12. Pyruvate formate lyase (PFL), EC 2.3.1.54
   Coenzyme A + Pyruvate → Acetyl-CoA + Formate  (cytosol)
   Genes: k141_67_9 or k141_92_84 or (k141_67_10 and k141_67_9) or (k141_92_83 and k141_92_84)

13. Pyruvate flavodoxin oxidoreductase (PFOR), EC 1.2.7.-, 1.2.7.1
   Coenzyme A + Flavodoxin (oxidized) - obsolete + H+ + Pyruvate → Acetyl-CoA + CO2 + Flavodoxin (reduced) - obsolete  (cytosol)
   Genes: k141_127_15 and k141_129_12

14. Sodium transport out via ABC system (NAabcO), EC 3.6.3.15, 3.6.3.7
   ATP [cytosol] + H2O [cytosol] + Sodium [cytosol] → ADP [cytosol] + H+ [cytosol] + Sodium [extracellular space] + Phosphate [cytosol]
   Genes: k141_21_102 or (k141_93_4 and k141_93_5)

15. Oxaloacetate decarboxylase (OAADC), EC 1.1.1.38, 1.1.1.40, 4.1.1.3
   H+ + Oxaloacetate → CO2 + Pyruvate  (cytosol)
   Genes: k141_132_16 or k141_6_8 or (k141_12_31 and k141_6_8)

16. Oxaloacetate decarboxylase sodium pump (OAADCS)
   H+ [cytosol] + 2 Sodium [cytosol] + Oxaloacetate [cytosol] → CO2 [cytosol] + 2 Sodium [periplasm] + Pyruvate [cytosol]
   Genes: k141_43_2 and k141_6_8

17. Alcohol dehydrogenase  reverse rxn  acetaldehyde   ethanol (ALCD2ir), EC 1.1.1.1, 1.1.1.71
   Acetaldehyde + H+ + Nicotinamide adenine dinucleotide - reduced ⇌ Ethanol + Nicotinamide adenine dinucleotide  (cytosol)
   Genes: k141_71_12

18. Alcohol dehydrogenase (ethanol) (ALCD2x), EC 1.1.1.1, 1.1.1.71
   Ethanol + Nicotinamide adenine dinucleotide ⇌ Acetaldehyde + H+ + Nicotinamide adenine dinucleotide - reduced  (cytosol)
   Genes: k141_137_19 or k141_49_69